Pathway: Cobalamin transport and metabolism - Chryseobacterium sp. KCF3-3
KEGG pathway chrk04980
Organism: Chryseobacterium sp. KCF3-3 (Prokaryotes > Bacteria > Bacteroidota > Chryseobacterium)
Derived from the reference map by orthology, which does not show that the pathway is active here.
Only part of this genome's gene assignments is listed here.
Class: Organismal Systems > Digestive system

Interactions and regulation (reference wiring, genes placed by orthology)
  Cobamide coenzyme binds meaB.

Genes
  meaB (KCF3NO3_12730): GTPase [K07588; EC 3.6.5.-]
